Organism: Mus musculus
Category: Metabolic

Summary:
A triglyceride (TG, triacylglycerol, TAG, or triacylglyceride) is an ester derived from glycerol and three fatty acids. Triglycerides are the main constituents of body fat in humans and other animals, as well as vegetable fat. They are also present in the blood to enable the bidirectional transference of adipose fat and blood glucose from the liver, and are a major component of human skin oils (Wikipedia). De novo biosynthesis of triglycerides is also known as the phosphatidic acid pathway, and it is mainly associated with the liver and adipose tissue. All membrane-localized enzymes are coloured dark green in the image. First, dihydroxyacetone phosphate (or glycerone phosphate) from glycolysis is used by the cytosolic enzyme glycerol-3-phosphate dehydrogenase [NAD(+)] to synthesize sn-glycerol 3-phosphate. Second, the mitochondrial outer membrane enzyme glycerol-3-phosphate acyltransferase esterifies an acyl-group to the sn-1 position of sn-glycerol 3-phosphate to form 1-acyl-sn-glycerol 3-phosphate (lysophosphatidic acid or LPA). The next three steps are localized to the endoplasmic reticulum membrane. The enzyme 1-acyl-sn-glycerol-3-phosphate acyltransferase converts LPA into phosphatidic acid (1,2-diacyl-sn-glycerol 3-phosphate) by esterifying an acyl-group to the sn-2 position of the glycerol backbone. Next, magnesium-dependent phosphatidate phosphatase catalyzes the conversion of phosphatidic acid into diacylglycerol. Last, the enzyme diacylglycerol O-acyltransferase synthesizes triacylglycerol from diacylglycerol and a fatty acyl-CoA.

Reactions:
1. NADH + Dihydroxyacetone phosphate + Hydrogen Ion => NAD + Glycerol 3-phosphate; catalysed by Glycerol-3-phosphate dehydrogenase [NAD(+)], cytoplasmic (Gpd1)
2. Pentadecanoyl-CoA + Glycerol 3-phosphate => Coenzyme A + LPA(15:0/0:0); catalysed by Glycerol-3-phosphate acyltransferase 1, mitochondrial (Gpam)
3. Transport: LPA(15:0/0:0) [Mitochondrial Outer Membrane] => LPA(15:0/0:0) [Endoplasmic Reticulum Membrane]
4. Eicosanoyl-CoA + LPA(15:0/0:0) => Coenzyme A + PA(15:0/20:0); catalysed by 1-acyl-sn-glycerol-3-phosphate acyltransferase beta (Agpat2)
5. Water + PA(15:0/20:0) => Phosphate + DG(15:0/20:0/0:0); catalysed by Phosphatidate phosphatase LPIN1 (Lpin1)
6. Nervonoyl-CoA + DG(15:0/20:0/0:0) => Coenzyme A + TG(15:0/20:0/24:1(15Z)); catalysed by Diacylglycerol O-acyltransferase 1 (Dgat1)

Linked pathways:
Glycolysis via Dihydroxyacetone phosphate

Proteins:
Diacylglycerol O-acyltransferase 1 (Dgat1, Q9Z2A7); Glycerol-3-phosphate acyltransferase 1, mitochondrial (Gpam, Q61586); Phosphatidate phosphatase LPIN1 (Lpin1, Q91ZP3); 1-acyl-sn-glycerol-3-phosphate acyltransferase beta (Agpat2, Q8K3K7); Glycerol-3-phosphate dehydrogenase [NAD(+)], cytoplasmic (Gpd1, P13707)

Metabolites:
Coenzyme A; DG(15:0/20:0/0:0); Dihydroxyacetone phosphate; Eicosanoyl-CoA; Glycerol 3-phosphate; Hydrogen Ion; LPA(15:0/0:0); NAD; NADH; Nervonoyl-CoA; PA(15:0/20:0); Pentadecanoyl-CoA; Phosphate; TG(15:0/20:0/24:1(15Z)); Water

Pathway: De Novo Triacylglycerol Biosynthesis TG(15:0/20:0/24:1(15Z)) (SMP0064985, PW065995)